One subsystem of Bacillus methanolicus MGA3 (MSB4MCF/Microbial-Cell-Factories), a genome-scale metabolic model of Bacillus methanolicus MGA3: 4 reactions and 1 gene.
The model file names no subsystems; reactions are grouped by the subsystem or pathway that their identifiers have in BiGG, VMH, KEGG or MetaCyc, so a group may be only a fragment of its pathway.

reaction | equation | compartment | EC | gene rule | PMID
Fatty acid  CoA ligase  hexadecanoate | ATP + CoA + Hexadecanoate (n-C16:0) ⇌ AMP + Palmitoyl-CoA (n-C16:0CoA) + Diphosphate | cytosol | 6.2.1.3 | NEED_CURATION | -
Fatty acid  CoA ligase  hexadecenoate | ATP + CoA + Hexadecenoate (n-C16:1) ⇌ AMP + Hexadecenoyl-CoA (n-C16:1CoA) + Diphosphate | cytosol | - | NEED_CURATION | -
Fatty acid  CoA ligase  octadecenoate | ATP + CoA + Octadecenoate (n-C18:1) ⇌ AMP + Octadecenoyl-CoA (n-C18:1CoA) + Diphosphate | cytosol | - | NEED_CURATION | -
Fatty acid  CoA ligase  octadecanoate | ATP + CoA + Octadecanoate (n-C18:0) ⇌ AMP + Diphosphate + Stearoyl-CoA (n-C18:0CoA) | cytosol | 6.2.1.3 | NEED_CURATION | -

Subsystem: Fatty acid activation